One subsystem of 1262959.0 (lanl/friendlyNets), a genome-scale metabolic model of Ruminococcus sp. CAG:488: 16 reactions and 12 genes.
The model file names no subsystems; reactions are grouped by the subsystem or pathway that their identifiers have in BiGG, VMH, KEGG or MetaCyc, so a group may be only a fragment of its pathway.

1. acetyl-CoA:L-serine O-acetyltransferase, EC 2.3.1.30
   Acetyl-CoA + L-Serine => CoA + O-Acetyl-L-serine  (cytosol)
   Genes: CDA20374.1

2. O3-acetyl-L-serine:hydrogen-sulfide 2-amino-2-carboxyethyltransferase, EC 2.5.1.47, 2.5.1.65
   H2S + O-Acetyl-L-serine => Acetate + L-Cysteine  (cytosol)
   Genes: CDA18989.1 or CDA20174.1

3. L-Cysteine:2-oxoglutarate aminotransferase, EC 2.6.1.1, 2.6.1.3
   2-Oxoglutarate + L-Cysteine <=> Mercaptopyruvate + L-Glutamate  (cytosol)
   Genes: CDA20186.1

4. 3-Mercaptopyruvate:cyanide sulfurtransferase, EC 2.8.1.2
   Sulfite + Mercaptopyruvate => Pyruvate + H2S2O3  (cytosol)

5. O-acetyl-L-homoserine acetate-lyase (L-homocysteine forming)
   O-Acetyl-L-homoserine + H2S2O3 + trdrd => Acetate + H+ + Sulfite + Homocysteine + trdox  (cytosol)
   Genes: CDA20244.1 or CDA19924.1

6. 5-Methyltetrahydrofolate:L-homocysteine S-methyltransferase, EC 2.1.1.13
   Homocysteine + 5-Methyltetrahydrofolate <=> L-Methionine + Tetrahydrofolate  (cytosol)
   Genes: CDA19221.1 or CDA19220.1

7. ATP:L-methionine S-adenosyltransferase, EC 2.5.1.6
   H2O + ATP + L-Methionine => S-Adenosyl-L-methionine + Phosphate + PPi + H+  (cytosol)
   Genes: CDA19512.1

8. O-Succinyl-L-homoserine succinate-lyase (adding cysteine), EC 2.5.1.48, 4.2.99.9
   L-Cysteine + O-Succinyl-L-homoserine <=> (2R)-2-azaniumyl-4-{[(2R)-2-azaniumyl-2-carboxylatoethyl]sulfanyl}butanoate + Succinate + H+  (cytosol)
   Genes: CDA20244.1 or CDA19924.1

9. L-cysteine:2-oxoglutarate aminotransferase, EC 2.6.1.1
   2-Oxoglutarate + L-Cysteine => D-Glutamate + Mercaptopyruvate  (cytosol)

10. Methylthioadenosine methylthioribohydrolase, EC 3.2.2.16, 3.2.2.9
   5-Methylthioadenosine + H2O <=> Adenine + 5-Methylthio-D-ribose  (cytosol)
   Genes: CDA19767.1 and CDA19767.1

11. S-Adenosyl-L-homocysteine homocysteinylribohydrolase, EC 3.2.2.9
   S-Adenosyl-homocysteine + H2O <=> S-Ribosylhomocysteine + Adenine  (cytosol)
   Genes: CDA19767.1

12. 5-Methylthio-5-deoxy-D-ribose-1-phosphate ketol-isomerase, EC 5.3.1.23
   methylthioribose-1-phosphate <=> methylthioribulose-1-phosphate  (cytosol)
   Genes: CDA18886.1

13. O-acetyl-L-homoserine:hydrogen sulfide S-(3-amino-3-carboxypropyl)transferase, EC 2.5.1.49, 4.2.99.10
   H2S + O-Acetyl-L-homoserine => Acetate + Homocysteine  (cytosol)
   Genes: CDA20244.1 or CDA19924.1

14. Succinyl-CoA:L-homoserine O-succinyltransferase, EC 2.3.1.46
   Succinyl-CoA + L-Homoserine => CoA + O-Succinyl-L-homoserine  (cytosol)
   Genes: CDA19925.1

15. O4-succinyl-L-homoserine:hydrogen sulfide S-(3-amino-3-carboxypropyl)transferase, EC 2.5.1.-, 2.5.1.48
   O-Succinyl-L-homoserine + H2S => Succinate + Homocysteine  (cytosol)
   Genes: CDA20244.1 or CDA19924.1

16. S-Adenosyl-L-homocysteine hydrolase, EC 3.3.1.1
   H2O + S-Adenosyl-homocysteine => Homocysteine + Adenosine  (cytosol)

Genes: CDA20374.1, CDA19767.1, CDA18989.1, CDA20174.1, CDA18886.1, CDA20244.1, CDA19924.1, CDA19512.1, CDA20186.1, CDA19221.1, CDA19220.1, CDA19925.1

Subsystem: Cysteine and methionine metabolism